One subsystem of Nostoc-punctiforme (paromita98/RECONSTRUCTION-OF-GENOME-SCALE-METABOLIC-MODEL), a genome-scale metabolic model of Nostoc punctiforme: 21 reactions and 6 genes.

- Pyruvate + NAD + CoA -> CO2 + NADH + Acetyl-CoA in the cytosol. pyruvate:NAD+ 2-oxidoreductase (CoA-acetylating) (EC 1.8.1.4, 1.6.4.3), encoded by NC_010628_1_2422876_2421491 or NC_010628_1_4363140_4361776 or NC_010628_1_5243916_5242528.
- NAD + Glycine + Tetrahydrofolate -> CO2 + NH3 + NADH + 5-10-Methylenetetrahydrofolate in the cytosol. glycine synthase (EC 1.4.4.2), encoded by NC_010628_1_4728833_4725978 or NC_010628_1_2422876_2421491 or NC_010628_1_4363140_4361776 or NC_010628_1_4730701_4729619 or NC_010628_1_5243916_5242528.
- NAD + Dihydrolipoamide <-> H+ + NADH + Lipoamide in the cytosol. Dihydrolipoamide:NAD+ oxidoreductase (EC 1.8.1.4, 1.6.4.3), encoded by NC_010628_1_2422876_2421491 or NC_010628_1_4363140_4361776 or NC_010628_1_5243916_5242528.
- H+ + 3-Methyl-2-oxobutanoate + Lipoamide -> CO2 + S-(2-Methylpropionyl)-dihydrolipoamide in the cytosol. 3-methyl-2-oxobutanoate:[dihydrolipoyllysine-residue (2-methylpropanoyl)transferase] lipoyllysine 2-oxidoreductase (decarboxylating, acceptor-2-methylpropanoylating) (EC 1.2.4.4, 1.2.4.3), encoded by NC_010628_1_4861945_4862910.
- Isobutyryl-CoA + Dihydrolipoamide <-> CoA + S-(2-Methylpropionyl)-dihydrolipoamide in the cytosol. 2-methylpropanoyl-CoA:enzyme N6-(dihydrolipoyl)lysine S-(2-methylpropanoyl)transferase (EC 2.3.1.168), no gene assigned.
- Lipoamide + 2-Methyl-1-hydroxypropyl-TPP <-> TPP + S-(2-Methylpropionyl)-dihydrolipoamide in the cytosol. rxn07431 (EC 1.2.4.4, 1.2.4.3), encoded by NC_010628_1_4861945_4862910.
- H+ + TPP + 3-Methyl-2-oxobutanoate -> CO2 + 2-Methyl-1-hydroxypropyl-TPP in the cytosol. rxn07430 (EC 1.2.4.4, 1.2.4.3), encoded by NC_010628_1_4861945_4862910.
- H+ + TPP + 4MOP -> CO2 + 3-Methyl-1-hydroxybutyl-TPP in the cytosol. rxn07432 (EC 1.2.4.4, 1.2.4.3), encoded by NC_010628_1_4861945_4862910.
- Lipoamide + 3-Methyl-1-hydroxybutyl-TPP <-> TPP + S-(3-Methylbutanoyl)-dihydrolipoamide-E in the cytosol. rxn07433 (EC 1.2.4.4, 1.2.4.3), encoded by NC_010628_1_4861945_4862910.
- H+ + TPP + 3MOP -> CO2 + 2-Methyl-1-hydroxybutyl-TPP in the cytosol. rxn07434 (EC 1.2.4.4, 1.2.4.3), encoded by NC_010628_1_4861945_4862910.
- Lipoamide + 2-Methyl-1-hydroxybutyl-TPP <-> TPP + S-(2-Methylbutanoyl)-dihydrolipoamide-E in the cytosol. rxn07435 (EC 1.2.4.4, 1.2.4.3), encoded by NC_010628_1_4861945_4862910.
- Dihydrolipoamide + 2-Methylbutyryl-CoA <-> CoA + S-(2-Methylbutanoyl)-dihydrolipoamide-E in the cytosol. (S)-2-methylbutanoyl-CoA:enzyme N6-(dihydrolipoyl)lysine S-(2-methylbutanoyl)transferase (EC 2.3.1.168), no gene assigned.
- Isovaleryl-CoA + Dihydrolipoamide <-> CoA + S-(3-Methylbutanoyl)-dihydrolipoamide-E in the cytosol. 3-methylbutanoyl-CoA:enzyme N6-(dihydrolipoyl)lysine S-(3-methylbutanoyl)transferase (EC 2.3.1.168), no gene assigned.
- H+ + 4MOP + Lipoamide -> CO2 + S-(3-Methylbutanoyl)-dihydrolipoamide-E in the cytosol. 4-methyl-2-oxopentanoate:[dihydrolipoyllysine-residue (2-methylpropanoyl)transferase] lipoyllysine 2-oxidoreductase (decarboxylating, acceptor-2-methylpropanoylating) (EC 1.2.4.4, 1.2.4.3), encoded by NC_010628_1_4861945_4862910.
- H+ + Lipoamide + 3MOP -> CO2 + S-(2-Methylbutanoyl)-dihydrolipoamide-E in the cytosol. (S)-3-Methyl-2-oxopentanoate:[dihydrolipoyllysine-residue (2-methylpropanoyl)transferase] lipoyllysine 2-oxidoreductase (decarboxylating, acceptor-2-methylpropanoylating) (EC 1.2.4.4, 1.2.4.3), encoded by NC_010628_1_4861945_4862910.
- H+ + NAD + CoA + 2-Oxoadipate -> CO2 + NADH + Glutaryl-CoA in the cytosol. 2-oxoadipate dehydrogenase complex (EC 1.8.1.4, 1.6.4.3), encoded by NC_010628_1_2422876_2421491 or NC_010628_1_4363140_4361776 or NC_010628_1_5243916_5242528.
- Dihydrolipoamide + 2-Methylbutyryl-CoA <-> CoA + S-(2-Methylbutanoyl)-dihydrolipoamide in the cytosol. branched chain alpha-keto acid dehydrogenase E2 subunit (din3) (EC 2.3.1.168), no gene assigned.
- Isovaleryl-CoA + Dihydrolipoamide <-> CoA + S-(3-Methylbutanoyl)-dihydrolipoamide in the cytosol. branched chain alpha-keto acid dehydrogenase E2 subunit (din3) (EC 2.3.1.168), no gene assigned.
- NAD + Dihydrolipolprotein <-> H+ + NADH + Lipoylprotein in the cytosol. dihydrolipoylprotein:NAD+ oxidoreductase (EC 1.8.1.4, 1.6.4.3), encoded by NC_010628_1_2422876_2421491 or NC_010628_1_4363140_4361776 or NC_010628_1_5243916_5242528.
- NAD + 2-Oxoglutarate + CoA -> CO2 + NADH + Succinyl-CoA in the cytosol. 2-Oxoglutarate dehydrogenase complex (EC 1.8.1.4, 1.6.4.3), encoded by NC_010628_1_2422876_2421491 or NC_010628_1_4363140_4361776 or NC_010628_1_5243916_5242528.
- NAD + Dihydrolipoamide-E <-> H+ + NADH + Enzyme N6-(lipoyl)lysine in the cytosol. enzyme N6-(dihydrolipoyl)lysine:NAD+ oxidoreductase (EC 1.8.1.4, 1.6.4.3), encoded by NC_010628_1_2422876_2421491 or NC_010628_1_4363140_4361776 or NC_010628_1_5243916_5242528.

Genes: NC_010628_1_2422876_2421491, NC_010628_1_4363140_4361776, NC_010628_1_5243916_5242528, NC_010628_1_4728833_4725978, NC_010628_1_4730701_4729619, NC_010628_1_4861945_4862910

Subsystem: 2-oxoisovalerate decarboxylation to isobutanoyl-CoA